AGORA2 Pseudomonas putida B6 2: Fructose and mannose metabolism
Organism: Pseudomonas putida B6 2
6 reactions and 10 genes.
Reactions are grouped by the subsystem they have in other AGORA2 strains.

- D-Fructose 1-phosphate <-> Dihydroxyacetone phosphate + D-Glyceraldehyde in the cytoplasm. D-Fructose 1-Phosphate D-Glyceraldehyde-3-Phosphate-Lyase (EC 4.1.2.13), encoded by KKK_RS23895.
- GDP + H+ + D-Mannose 1-phosphate -> GDP-alpha-D-mannose(2-) + phosphate in the cytoplasm. Mannose-1-Phosphate Guanylyltransferase (GDP) (EC 2.7.7.22), encoded by KKK_RS18745 or KKK_RS21860.
- GDP-alpha-D-mannose(2-) + H2O + 2 NAD+ <-> GDP-D-mannuronate + 3 H+ + 2 NADH in the cytoplasm. GDP-D-mannose:NAD+ 6-oxidoreductase (EC 1.1.1.132), encoded by KKK_RS21805.
- GDP-alpha-D-mannose(2-) -> GDP-4-dehydro-6-deoxy-alpha-D-mannose(2-) + H2O in the cytoplasm. GDP-D-Mannose Dehydratase (EC 4.2.1.47), encoded by KKK_RS18640 or KKK_RS18645.
- D-Mannose 1-phosphate <-> D-Mannose 6-phosphate in the cytoplasm. Phosphomannomutase (EC 5.4.2.8), encoded by KKK_RS26170 or KKK_RS18740.
- D-Mannose 6-phosphate <-> D-Fructose 6-phosphate in the cytoplasm. Mannose-6-Phosphate Isomerase (EC 5.3.1.8), encoded by KKK_RS14690 or KKK_RS23425 or KKK_RS18745 or KKK_RS21860.

Genes: KKK_RS21805, KKK_RS23895, KKK_RS18640, KKK_RS18645, KKK_RS18745, KKK_RS21860, KKK_RS14690, KKK_RS23425, KKK_RS26170, KKK_RS18740